Amino sugar and nucleotide sugar metabolism in Streptococcus pyogenes str. Manfredo
Subsystem of 160491.19 (emmamglass/Bacterial_Pathogens_GENRE_Database), a genome-scale metabolic model of Streptococcus pyogenes str. Manfredo. It holds 12 reactions and 13 genes.
The model file names no subsystems; reactions are grouped by the subsystem or pathway that their identifiers have in BiGG, VMH, KEGG or MetaCyc, so a group may be only a fragment of its pathway.
Gene identifiers with a prefix, such as stv:V470_10735, appear to be sequence matches in KEGG and can belong to other species.

- Chitobiose + H2O <-> 2 N-Acetyl-beta-D-glucosamine in the cytosol. chitobiose N-acetylglucosaminohydrolase (EC 3.2.1.52), encoded by stv:V470_10735 or fbe:FF125_09250 or cprv:CYPRO_2013.
- UDP-L-Ara4FN + H+ + Undecaprenylphosphate <-> Undecaprenyl phosphate alpha-L-Ara4FN + UDP in the cytosol. Udp-4-Deoxy-4-Formamido-L-Arabinose:Undecaprenyl-Phosphate 4-Deoxy-4-Formamido-L-Arabinosyltransferase (EC 2.4.2.-, 2.7.8.30), encoded by acii:C4901_01075.
- N-Acetyl-D-glucosamine 6-phosphate <-> N-Acetylmannosamine 6-phosphate in the cytosol. N-Acetyl-D-glucosamine 6-phosphate 2-epimerase (EC 5.1.3.9), encoded by spf:SpyM50191.
- NADP + UDP-MurNAc <-> NADPH + H+ + UDP-N-acetylglucosamine enolpyruvate in the cytosol. UDP-N-acetylmuramate:NADP+ oxidoreductase (EC 1.1.1.158, 1.3.1.98), encoded by spi:MGAS10750_Spy0976.
- UDP-MurNAc + NAD <-> NADH + H+ + UDP-N-acetylglucosamine enolpyruvate in the cytosol. UDP-N-acetylmuramate:NADP+ oxidoreductase (EC 1.1.1.158, 1.3.1.98), encoded by spi:MGAS10750_Spy0976.
- 5-acetamido-3,5-dideoxy-D-glycero-beta-D-galacto-non-2-ulopyranosonate <-> N-Acetyl-D-mannosamine + Pyruvate in the cytosol. N-Acetylneuraminate pyruvate-lyase (N-acetyl-D-mannosamine-forming) (EC 4.1.3.3), encoded by spf:SpyM50196.
- H2O + N-Acetyl-D-glucosamine 6-phosphate <-> Acetate + D-Glucosamine phosphate in the cytosol. N-Acetyl-D-glucosamine-6-phosphate amidohydrolase (EC 3.5.1.25), encoded by spf:SpyM50402.
- D-Glucosamine phosphate + H2O <-> NH3 + 6-O-phosphonato-beta-D-fructofuranose in the cytosol. D-Glucosamine-6-Phosphate Aminohydrolase (Ketol Isomerizing) (EC 3.5.99.6), encoded by spf:SpyM50718.
- D-Glucosamine phosphate <-> D-Glucosamine1-phosphate in the cytosol. Phosphoglucosamine Mutase (EC 5.4.2.10), encoded by sph:MGAS10270_Spy0880.
- Acetyl-CoA + D-Glucosamine1-phosphate -> CoA + H+ + N-Acetyl-D-glucosamine1-phosphate in the cytosol. Glucosamine-1-Phosphate N-Acetyltransferase (EC 2.3.1.157), encoded by spf:SpyM51503.
- N-Acetyl-D-glucosamine1-phosphate + UTP <-> PPi + UDP-N-acetylglucosamine in the cytosol. Udp-N-Acetylglucosamine Diphosphorylase (EC 2.7.7.23), encoded by spf:SpyM51503.
- UDP-N-acetylglucosamine + Phosphoenolpyruvate -> UDP-N-acetylglucosamine enolpyruvate + Phosphate in the cytosol. Phosphoenolpyruvate:Udp-N-Acetyl-D-Glucosamine 1-Carboxyvinyl-Transferase (EC 2.5.1.7), encoded by spy:SPy_0763 or spf:SpyM50752.

Genes: spy:SPy_0763, spf:SpyM50752, stv:V470_10735, fbe:FF125_09250, cprv:CYPRO_2013, acii:C4901_01075, spf:SpyM50718, sph:MGAS10270_Spy0880, spf:SpyM50191, spi:MGAS10750_Spy0976, spf:SpyM51503, spf:SpyM50196, spf:SpyM50402